One subsystem of Lactobacillus casei str. Zhang (Tjmoutinho/Lactobacillus), a genome-scale metabolic model of Lacticaseibacillus casei str. Zhang: 4 reactions and 5 genes.
The model file names no subsystems; reactions are grouped by the subsystem or pathway that their identifiers have in BiGG, VMH, KEGG or MetaCyc, so a group may be only a fragment of its pathway.

1. beta-D-Galactosyl-1,4-beta-D-glucosylceramide galactohydrolase, EC 3.2.1.23
   H2O + LacCer <-> Galactose + Glucocerebroside  (cytosol)
   Genes: 498216_._13_._peg_._311

2. beta-D-Galactosyl-1,4-beta-D-glucosylceramide galactohydrolase, EC 3.2.1.23
   H2O + LacCer <-> beta D-Galactose + Glucocerebroside  (cytosol)
   Genes: 498216_._13_._peg_._311

3. Sphingomyelin cholinephosphohydrolase, EC 3.1.4.12
   H2O + Sphingomyelin <-> H+ + Ceramide + Phosphocholine  (cytosol)
   Genes: 498216_._13_._peg_._1297

4. Acylneuraminyl hydrolase, EC 3.2.1.18
   Neu5Ac + Cerebroside <-> H2O + GM4  (cytosol)
   Genes: 498216_._13_._peg_._2552 or 498216_._13_._peg_._472 or 498216_._13_._peg_._627

Genes: 498216_._13_._peg_._311, 498216_._13_._peg_._1297, 498216_._13_._peg_._2552, 498216_._13_._peg_._472, 498216_._13_._peg_._627

Subsystem: Sphingolipid metabolism